m9-EX_fru_e:10.0Context_Model (extrevaro/e-merlin): Murein Recycling
Organism: Escherichia coli str. K-12 substr. MG1655
15 reactions and 18 genes.
The model file names no subsystems; reactions are grouped by the subsystem or pathway that their identifiers have in BiGG, VMH, KEGG or MetaCyc, so a group may be only a fragment of its pathway.

1. N-acetylglucosamine kinase (ACGAMK), EC 2.7.1.59
   N-Acetyl-D-glucosamine + ATP C10H12N5O13P3 -> N-Acetyl-D-glucosamine 6-phosphate + ADP C10H12N5O10P2 + H+  (cytosol)
   Genes: nagK

2. D-alanine-D-alanine dipeptidase (ALAALAD), EC 3.4.13.22
   D-Alanyl-D-alanine + H2O -> 2 D-Alanine  (cytosol)
   Genes: ddpX

3. Murein L,D-endopeptidase (murein3px3p) (periplasm) (MLDEP1pp)
   H2O + Two disacharide linked murein units, tripeptide crosslinked tripeptide (A2pm->A2pm) (middle of chain) -> Two linked disacharide tripeptide murein units (uncrosslinked, middle of chain)  (periplasm)

4. Murein lytic transglycosylase (murein3p3p) (periplasm) (MLTGY3pp)
   Two linked disacharide tripeptide murein units (uncrosslinked, middle of chain) -> 2 N-Acetyl-D-glucosamine(anhydrous)N-Acetylmuramyl-tripeptide  (periplasm)
   Genes: emtA or mltF or mltB or mltA or mltC or slt

5. N-Acetyl-D-glucosamine(anhydrous)N-Acetylmuramyl-tripeptide amidase (periplasm) (AGM3PApp)
   N-Acetyl-D-glucosamine(anhydrous)N-Acetylmuramyl-tripeptide + H2O -> L-alanine-D-glutamate-meso-2,6-diaminoheptanedioate + N-Acetyl-D-glucosamine(anhydrous)N-Acetylmuramic acid  (periplasm)
   Genes: amiA or amiC or amiB

6. Tripeptide (LalaDgluMdap) transport via ABC system (periplasm) (3PEPTabcpp)
   ATP C10H12N5O13P3 [cytosol] + H2O [cytosol] + L-alanine-D-glutamate-meso-2,6-diaminoheptanedioate [periplasm] -> L-alanine-D-glutamate-meso-2,6-diaminoheptanedioate [cytosol] + ADP C10H12N5O10P2 [cytosol] + H+ [cytosol] + Phosphate [cytosol]
   Genes: oppB and oppC and oppD and oppF and mppA

7. UDP-N-acetylmuramate:L-alanyl-gamma-D-glutamyl-meso-diaminopimelate ligase (UM3PL)
   L-alanine-D-glutamate-meso-2,6-diaminoheptanedioate + ATP C10H12N5O13P3 + UDP-N-acetylmuramate -> ADP C10H12N5O10P2 + H+ + Phosphate + UDP-N-acetylmuramoyl-L-alanyl-D-gamma-glutamyl-meso-2,6-diaminopimelate  (cytosol)
   Genes: mpl

8. GlcNAc-anhMurNAc transport in via proton symport (periplasm) (AGMt2pp)
   N-Acetyl-D-glucosamine(anhydrous)N-Acetylmuramic acid [periplasm] + H+ [periplasm] -> N-Acetyl-D-glucosamine(anhydrous)N-Acetylmuramic acid [cytosol] + H+ [cytosol]
   Genes: ampG

9. GlcNAc-anhMurNAc tripeptide transport in via proton symport (periplasm) (AGM3Pt2pp)
   N-Acetyl-D-glucosamine(anhydrous)N-Acetylmuramyl-tripeptide [periplasm] + H+ [periplasm] -> N-Acetyl-D-glucosamine(anhydrous)N-Acetylmuramyl-tripeptide [cytosol] + H+ [cytosol]
   Genes: ampG

10. Murein lytic transglycosylase (murein4p4p) (periplasm) (MLTGY1pp)
   Two linked disacharide tetrapeptide murein units (uncrosslinked, middle of chain) -> 2 N-Acetyl-D-glucosamine(anhydrous)N-Acetylmuramyl-tetrapeptide  (periplasm)
   Genes: emtA or mltF or mltB or mltA or mltC or slt

11. GlcNAc-anhMurNAc tetrapeptide transport in via proton symport (periplasm) (AGM4Pt2pp)
   N-Acetyl-D-glucosamine(anhydrous)N-Acetylmuramyl-tetrapeptide [periplasm] + H+ [periplasm] -> N-Acetyl-D-glucosamine(anhydrous)N-Acetylmuramyl-tetrapeptide [cytosol] + H+ [cytosol]
   Genes: ampG

12. N-Acetyl-D-glucosamine(anhydrous)N-Acetylmuramyl-tetrapeptide amidase (periplasm) (AGM4PApp)
   N-Acetyl-D-glucosamine(anhydrous)N-Acetylmuramyl-tetrapeptide + H2O -> L-alanine-D-glutamate-meso-2,6-diaminoheptanedioate-D-alanine + N-Acetyl-D-glucosamine(anhydrous)N-Acetylmuramic acid  (periplasm)
   Genes: amiA or amiC or amiB

13. Murein lytic transglycosylase (murein4p3p) (periplasm) (MLTGY2pp)
   Two linked disacharide tetrapeptide and tripeptide murein units (uncrosslinked, middle of chain) -> N-Acetyl-D-glucosamine(anhydrous)N-Acetylmuramyl-tripeptide + N-Acetyl-D-glucosamine(anhydrous)N-Acetylmuramyl-tetrapeptide  (periplasm)
   Genes: emtA or mltF or mltB or mltA or mltC or slt

14. Murein lytic transglycosylase (murein4px4p4p) (periplasm) (MLTGY4pp)
   Three disacharide linked murein units (tetrapeptide crosslinked tetrapeptide (A2pm->D-ala), one uncrosslinked tetrapaptide) (middle of chain) -> N-Acetyl-D-glucosamine(anhydrous)N-Acetylmuramyl-tetrapeptide + Two disacharide linked murein units, tetrapeptide corsslinked tetrapeptide (A2pm->D-ala) (middle of chain)  (periplasm)
   Genes: emtA or mltF or mltB or mltA or mltC or slt

15. UDP-N-acetylmuramate:L-alanyl-gamma-D-glutamyl-meso-diaminopimelate-D-alanine ligase (UM4PL)
   L-alanine-D-glutamate-meso-2,6-diaminoheptanedioate-D-alanine + ATP C10H12N5O13P3 + UDP-N-acetylmuramate -> ADP C10H12N5O10P2 + H+ + Phosphate + UDP-N-acetylmuramoyl-L-alanyl-D-gamma-glutamyl-meso-2,6-diaminopimelate-D-alanine  (cytosol)
   Genes: mpl

Genes: nagK, oppB, oppC, oppD, oppF, mppA, ampG, ddpX, amiA, amiC, amiB, emtA, mltF, mltB, mltA, mltC, slt, mpl